One subsystem of SRR9220080.asm1 (Gibbons-Lab/2021_microbiome_course_data), a genome-scale metabolic model of an organism or community that the file does not name: 59 reactions and 11 genes.
The model file names no subsystems; reactions are grouped by the subsystem or pathway that their identifiers have in BiGG, VMH, KEGG or MetaCyc, so a group may be only a fragment of its pathway.

reaction | equation | compartment | EC | gene rule | PMID
3R 3 Hydroxypentanoyl CoA reductase | 3-Hydroxypentoyl-CoA + NADP+ -> 3 Oxopentanoyl CoA + H+ + NADPH | cytosol | - | k141_16_239 | -
3 Oxopentanoyl CoA thiolase | 3 Oxopentanoyl CoA + CoA -> Acetyl-CoA + Propanoyl-CoA | cytosol | - | - | -
Fatty acid synthase  n C80   lumped reaction | Acetyl-CoA + 8 H+ + 3 Malonyl CoA + 6 NADPH -> 3 CO2 + 4 CoA + 2 H2O + 6 NADP+ + Octanoate (n-C8:0) | cytosol | 2.3.1.85 | k141_80_191 | -
Fatty acid synthase  n C100 | 3 H+ + Malonyl CoA + 2 NADPH + Octanoate (n-C8:0) -> CO2 + CoA + Decanoate (n-C10:0) + H2O + 2 NADP+ | cytosol | 2.3.1.85 | k141_80_191 | -
Fatty acid synthase  n C120 | Decanoate (n-C10:0) + 3 H+ + Malonyl CoA + 2 NADPH -> CO2 + CoA + Dodecanoate (n-C12:0) + H2O + 2 NADP+ | cytosol | 2.3.1.85 | k141_80_191 | -
Fatty acid synthase  n C140 | Dodecanoate (n-C12:0) + 3 H+ + Malonyl CoA + 2 NADPH -> CO2 + CoA + H2O + 2 NADP+ + Tetradecanoate (n-C14:0) | cytosol | 2.3.1.85 | k141_80_191 | -
Fatty acid oxidation (tetradecanoate) | ATP + 7 CoA + 6 FAD + 6 H2O + 6 NAD+ + Tetradecanoate (n-C14:0) -> 7 Acetyl-CoA + AMP + 6 FADH2 + 6 H+ + 6 NADH + Diphosphate | cytosol | - | k141_16_239 | -
Fatty acid synthase  n C160 | 3 H+ + Malonyl CoA + 2 NADPH + Tetradecanoate (n-C14:0) -> CO2 + CoA + H2O + Hexadecanoate (n-C16:0) + 2 NADP+ | cytosol | 2.3.1.85 | k141_80_191 | -
Fatty acid oxidation (n-C16:0) | ATP + 8 CoA + 7 FAD + 7 H2O + Hexadecanoate (n-C16:0) + 7 NAD+ -> 8 Acetyl-CoA + AMP + 7 FADH2 + 7 H+ + 7 NADH + Diphosphate | cytosol | - | k141_16_239 | -
Fatty acid synthase  n C180 | 3 H+ + Hexadecanoate (n-C16:0) + Malonyl CoA + 2 NADPH -> CO2 + CoA + H2O + 2 NADP+ + Octadecanoate (n-C18:0) | cytosol | 2.3.1.85 | k141_80_191 | -
Fatty acid oxidation (octadecanoate) | ATP + 9 CoA + 8 FAD + 8 H2O + 8 NAD+ + Octadecanoate (n-C18:0) -> 9 Acetyl-CoA + AMP + 8 FADH2 + 8 H+ + 8 NADH + Diphosphate | cytosol | - | k141_16_239 | -
Fatty acid synthase  n C181 | 4 H+ + Hexadecanoate (n-C16:0) + Malonyl CoA + 3 NADPH + O2 -> CO2 + CoA + 3 H2O + 3 NADP+ + Octadecenoate (n-C18:1) | cytosol | - | k141_80_191 | -
FAO10 | ATP + 9 CoA + 7 FAD + 8 H2O + 8 NAD+ + Octadecenoate (n-C18:1) -> 9 Acetyl-CoA + AMP + 7 FADH2 + 8 H+ + 8 NADH + Diphosphate | cytosol | - | k141_16_239 | -
Fatty acid synthase  n C161 | 4 H+ + Malonyl CoA + 3 NADPH + O2 + Tetradecanoate (n-C14:0) -> CO2 + CoA + 3 H2O + Hexadecenoate (n-C16:1) + 3 NADP+ | cytosol | - | k141_80_191 | -
FAO11 | ATP + 8 CoA + 6 FAD + 7 H2O + Hexadecenoate (n-C16:1) + 7 NAD+ -> 8 Acetyl-CoA + AMP + 6 FADH2 + 7 H+ + 7 NADH + Diphosphate | cytosol | - | k141_16_239 | -
Long-Chain-Fatty-Acid Coenzyme A Ligase | ATP + CoA + Dodecanoate (n-C12:0) -> AMP + Dodecanoyl-CoA (n-C12:0CoA) + Diphosphate | cytosol | - | k141_16_290 or k141_16_473 or k141_55_1 or k141_76_99 | -
Stearoyl CoA desaturase  n C180CoA   n C181CoA | H+ + NADPH + O2 + Stearoyl-CoA (n-C18:0CoA) -> 2 H2O + NADP+ + Octadecenoyl-CoA (n-C18:1CoA) | cytosol | 1.14.19.1 | - | -
3 hydroxyacyl CoA dehydratase  3 hydroxyheptanoyl CoA | H2O + Hep 2 enoyl CoA <-> 3 Hydroxyheptanoyl CoA | cytosol | - | k141_16_239 | -
3 hydroxyacyl CoA dehydrogenase   3 oxoheptaryl CoA | 3 Hydroxyheptanoyl CoA + NAD+ -> 3 oxoheptanoyl CoA + H+ + NADH | cytosol | - | k141_16_239 | -
3 hydroxyacyl CoA dehydratase  3 hydroxynonanoyl CoA | H2O + Nona 2 enoyl CoA <-> 3 Hydroxynonanoyl CoA | cytosol | - | k141_16_239 | -
3 hydroxyacyl CoA dehydrogenase  3 oxononaryl CoA | 3 Hydroxynonanoyl CoA + NAD+ -> 3 Oxononanoyl CoA + H+ + NADH | cytosol | - | k141_16_239 | -
3 hydroxyacyl CoA dehydratase  3 hydroxyphenyldecanoyl CoA | H2O + Phenyl deca 2 enoyl CoA <-> 3 Hydroxyphenyldecanoyl CoA | cytosol | - | k141_16_239 | -
3 hydroxyacyl CoA dehydrogenase  3 oxophenydecanoyl CoA | 3 Hydroxyphenyldecanoyl CoA + NAD+ -> 3 Oxophenyldecanoyl CoA + H+ + NADH | cytosol | - | k141_16_239 | -
3 hydroxyacyl CoA dehydratase  3 hydroxyphenylnonanoyl CoA | H2O + Phenyl nona 2 enoyl CoA <-> 3 Hydroxyphenylnonanoyl CoA | cytosol | - | k141_16_239 | -
3 hydroxyacyl CoA dehydrogenase  3 oxophenynonanoyl CoA | 3 Hydroxyphenylnonanoyl CoA + NAD+ -> 3 Oxophenylnonanoyl CoA + H+ + NADH | cytosol | - | k141_16_239 | -
3 hydroxyacyl CoA dehydratase  3 hydroxyphenyloctanoyl CoA | H2O + Phenyl octa 2 enoyl CoA <-> 3 Hydroxyphenyloctanoyl CoA | cytosol | - | k141_16_239 | -
3 hydroxyacyl CoA dehydrogenase  3 oxophenyoctanoyl CoA | 3 Hydroxyphenyloctanoyl CoA + NAD+ -> 3 Oxophenyloctanoyl CoA + H+ + NADH | cytosol | - | k141_16_239 | -
3 hydroxyacyl CoA dehydratase  3 hydroxyphenylheptanoyl CoA | H2O + Phenyl hepta 2 enoyl CoA <-> 3 Hydroxyphenylheptanoyl CoA | cytosol | - | k141_16_239 | -
3 hydroxyacyl CoA dehydrogenase  3 oxophenyheptanoyl CoA | 3 Hydroxyphenylheptanoyl CoA + NAD+ -> 3 Oxophenylheptanoyl CoA + H+ + NADH | cytosol | - | k141_16_239 | -
3 hydroxyacyl CoA dehydratase  3 hydroxyphenylhexanoyl CoA | H2O + Phenyl hexa 2 enoyl CoA <-> 3 Hydroxyphenylhexanoyl CoA | cytosol | - | k141_16_239 | -
3 hydroxyacyl CoA dehydrogenase  3 oxophenyhexanoyl CoA | 3 Hydroxyphenylhexanoyl CoA + NAD+ -> 3 Oxophenylhexanoyl CoA + H+ + NADH | cytosol | - | k141_16_239 | -
3 hydroxyacyl CoA dehydratase  3 hydroxyphenylpentanoyl CoA | H2O + Phenyl pent 2 enoyl CoA <-> 3 Hydroxyphenylpentanoyl CoA | cytosol | - | k141_16_239 | -
3 hydroxyacyl CoA dehydrogenase  3 oxophenypentanoyl CoA | 3 Hydroxyphenylpentanoyl CoA + NAD+ -> 3 Oxophenylpentanoyl CoA + H+ + NADH | cytosol | - | k141_16_239 | -
3 hydroxyacyl CoA dehydratase  3 hydroxyphenylbutyryl CoA | H2O + 4 Phenyl but 2 enoyl CoA <-> 3 Hydroxyphenylbutanoyl CoA | cytosol | - | k141_16_239 | -
3 hydroxyacyl CoA dehydrogenase  3 oxophenybutyryl CoA | 3 Hydroxyphenylbutanoyl CoA + NAD+ -> 3 Oxophenylbutanoyl CoA + H+ + NADH | cytosol | - | k141_16_239 | -
3 hydroxyacyl CoA dehydratase  3 hydroxy 6 acetylthiohexanoyl CoA | 6 acetylthiohex 2 enoyl CoA + H2O <-> 3 Hydroxy 6 acetylthiohexanoyl CoA | cytosol | - | k141_16_239 | -
3 hydroxyacyl CoA dehydrogenase  3 oxo 6acetylthiohexanoyl CoA | 3 Hydroxy 6 acetylthiohexanoyl CoA + NAD+ -> 3 Oxo 6 acetylthiohexanoyl CoA + H+ + NADH | cytosol | - | k141_16_239 | -
3 hydroxyacyl CoA dehydratase  3 hydroxy  7Z  tetradecenyl CoA | S 3 hydroxy 7Z tetradecenyl CoA <-> H2O + Trans cis tetradeca 2 7 dienoyl CoA | cytosol | - | k141_16_239 | -
3 hydroxyacyl CoA dehydratase  3 hydroxy  5Z  dodedecenyl CoA | S 3 hydroxy 5Z dodedecenyl CoA <-> Trans cis dodedeca 2 5 dienoyl CoA + H2O | cytosol | - | k141_16_239 | -
3 hydroxyacyl CoA dehydratase  3 hydroxy  5Z  tetradecenyl CoA | 3-hydroxy-(5Z)-dodecenoyl-CoA <-> H2O + Trans cis tetradeca 2 5 dienoyl CoA | cytosol | - | k141_16_239 | -
3 hydroxyacyl CoA dehydratase  3 hydroxy  5Z 8Z  tetradec dienyl CoA | S 3 hydroxy 5Z 8Z tetradecedienyl CoA <-> H2O + Trans cis cis tetradec 2 5 8 trienoyl CoA | cytosol | - | k141_16_239 | -
3 hydroxyacyl CoA dehydratase  3 hydroxy  6Z  dodedecenyl CoA | S 3 hydroxy 6Z dodedecenyl CoA <-> Trans cis dodedec 2 6 dienoyl CoA + H2O | cytosol | - | k141_16_239 | -
3 hydroxyacyl CoA dehydratase  3 hydroxy  4Z  decenyl CoA | 3 Hydroxy 4Z decenoyl CoA <-> 2 trans 4 cis decadienoyl CoA + H2O | cytosol | - | k141_16_239 | -
2 4 dienoyl CoA reductase | 2 trans 4 cis decadienoyl CoA + H+ + NADPH -> Trans-Dec-2-enoyl-CoA + NADP+ | cytosol | - | k141_52_53 | -
Linoleoyl-CoA hydrolase (18:2(9Z,12Z)) | H2O + Linoleic coenzyme A -> CoA + H+ + Linoleic acid (all cis C18:2) n-6 | cytosol | 3.1.2.2 | k141_80_23 | -
Fatty acid  CoA ligase  tetradecenoate | ATP + CoA + Tetradecenoate (n-C14:1) -> AMP + Diphosphate + Tetradecenoyl-CoA (n-C14:1CoA) | cytosol | 6.2.1.3 | k141_16_290 or k141_16_352 or k141_16_473 or k141_55_1 or k141_76_99 | -
Fatty acid  CoA ligase  hexanoate | ATP + CoA + Hexanoate (n-C6:0) -> AMP + Hexanoyl-CoA (n-C6:0CoA) + Diphosphate | cytosol | - | - | -
3 hydroxyacyl CoA dehydrogenase  3 oxo  7Z  tetradecenyl CoA | S 3 hydroxy 7Z tetradecenyl CoA + NAD+ -> 3 oxo 7Z tetradecenyl CoA + H+ + NADH | cytosol | - | k141_16_239 | -
3 hydroxyacyl CoA dehydrogenase  3 oxo  5Z  dodedecenyl CoA | S 3 hydroxy 5Z dodedecenyl CoA + NAD+ -> 3 oxo 5Z dodedecenyl CoA + H+ + NADH | cytosol | - | k141_16_239 | -
3 hydroxyacyl CoA dehydrogenase  3 oxo  5Z  tetradecenyl CoA | 3-hydroxy-(5Z)-dodecenoyl-CoA + NAD+ -> 3 oxo 5Z tetradecenyl CoA + H+ + NADH | cytosol | - | k141_16_239 | -
3 hydroxyacyl CoA dehydrogenase  3 oxo  5Z 8Z  tetradec dienyl CoA | S 3 hydroxy 5Z 8Z tetradecedienyl CoA + NAD+ -> 3 oxo 5Z 8Z tetradec dienyl CoA + H+ + NADH | cytosol | - | k141_16_239 | -
3 hydroxyacyl CoA dehydrogenase  3 oxo  6Z  dodedecenyl CoA | S 3 hydroxy 6Z dodedecenyl CoA + NAD+ -> 3 oxo 6Z dodedecenyl CoA + H+ + NADH | cytosol | - | k141_16_239 | -
3 hydroxyacyl CoA dehydrogenase  3 oxo  4Z  decenyl CoA | 3 Hydroxy 4Z decenoyl CoA + NAD+ -> 3 oxo 4Z decenoyl CoA + H+ + NADH | cytosol | - | k141_16_239 | -
Palmitoyl Coenzyme A Hydrolase | H2O + Vaccenyl coenzyme A -> CoA + H+ + Vaccenic acid | cytosol | - | k141_80_23 | -
Malonyl-CoA Decarboxylase cytoplasmic | H+ + Malonyl CoA -> Acetyl-CoA + CO2 | cytosol | 4.1.1.9 | k141_80_192 and k141_80_193 | -
Fatty acid CoA thioesterase  pentanoate | H2O + Pentanoyl-CoA -> CoA + H+ + Pentanoate | cytosol | - | k141_80_23 | -
Fatty acid  CoA ligase  pentanoate | ATP + CoA + Pentanoate -> AMP + Diphosphate + Pentanoyl-CoA | cytosol | - | - | -
Fatty acid CoA thioesterase  heptanoate | H2O + Heptanoyl-COA -> CoA + H+ + Heptanoate | cytosol | - | k141_80_23 | -
Acyl-CoA synthetase (7:0) | ATP + CoA + Heptanoate -> AMP + Heptanoyl-COA + Diphosphate | cytosol | - | k141_16_352 or k141_76_99 | -

Genes: k141_52_53, k141_16_239, k141_80_23, k141_16_290, k141_16_352, k141_16_473, k141_55_1, k141_76_99, k141_80_191, k141_80_192, k141_80_193

Subsystem: Fatty Acid Metabolism